One subsystem of Path2Models BMID000000141951, a genome-scale metabolic model of Lactobacillus plantarum (strain ATCC BAA-793 / NCIMB 8826 / WCFS1): 25 reactions and 28 genes.
The model assigns no subsystems; reactions are grouped by the KEGG pathway of their KEGG reaction, so a group may be only a fragment of its pathway. Arrows are two-way because the pipeline did not curate directions.

1. selenophosphate:L-seryl-tRNASec selenium transferase, EC 2.9.1.1
   H(+) + phosphate + L-selenocysteinyl-tRNA(Sec) <-> selenophosphate + L-seryl-tRNA(Sec)  (intracellular)
   Genes: lp_0251
   KEGG R08219

2. L-serine:tRNASec ligase (AMP-forming), EC 6.1.1.11
   H(+) + ATP + L-serine + tRNA(Sec) <-> diphosphate(3-) + AMP + L-seryl-tRNA(Sec)  (intracellular)
   Genes: lp_0501 or lp_1012
   KEGG R08218

3. L-Isoleucine:tRNA(Ile) ligase (AMP-forming), EC 6.1.1.5
   H(+) + diphosphate(3-) + AMP + L-isoleucyl-tRNA(Ile) <-> L-isoleucine zwitterion + ATP + tRNA(Ile)  (intracellular)
   Genes: lp_2187
   KEGG R03656

4. L-Asparagine:tRNA(Asn) ligase (AMP-forming), EC 6.1.1.22
   H(+) + diphosphate(3-) + AMP + Asn-tRNA(Asn) <-> L-asparagine zwitterion + ATP + tRNA(Asn)  (intracellular)
   Genes: lp_0956 or lp_1740
   KEGG R03648

5. L-Histidine:tRNA(His) ligase (AMP-forming), EC 6.1.1.21
   H(+) + diphosphate(3-) + AMP + L-histidyl-tRNA(His) <-> L-histidine zwitterion + ATP + tRNA(His)  (intracellular)
   Genes: lp_1981
   KEGG R03655

6. L-Phenylalanine:tRNA(Ala) ligase (AMP-forming), EC 6.1.1.20
   H(+) + diphosphate(3-) + AMP + L-phenylalanyl-tRNA(Phe) <-> ATP + tRNA(Phe) + L-phenylalanine  (intracellular)
   Genes: lp_1558 or lp_1559
   KEGG R03660

7. L-Arginine:tRNA(Arg) ligase (AMP-forming), EC 6.1.1.19
   2 H(+) + diphosphate(3-) + AMP + Arg-tRNA(Arg) <-> ATP + L-argininium(1+) + tRNA(Arg)  (intracellular)
   Genes: lp_1391
   KEGG R03646

8. L-Cysteine:tRNA(Cys) ligase (AMP-forming), EC 6.1.1.16
   H(+) + ATP + L-cysteine zwitterion + tRNA(Cys) <-> diphosphate(3-) + AMP + L-cysteinyl-tRNA(Cys)  (intracellular)
   Genes: lp_0610
   KEGG R03650

9. glycine:tRNA(Gly) ligase (AMP-forming), EC 6.1.1.14
   H(+) + diphosphate(3-) + AMP + glycyl-tRNA(Gly) <-> glycine + ATP + tRNA(Gly)  (intracellular)
   Genes: lp_1964 or lp_1965
   KEGG R03654

10. L-Aspartate:tRNA(Asp) ligase (AMP-forming), EC 6.1.1.12, 6.1.1.23
   ATP + L-aspartate(1-) + tRNA(Asp) <-> diphosphate(3-) + AMP + L-aspartyl-tRNA(Asn)  (intracellular)
   Genes: lp_1980
   KEGG R05577

11. Asp-tRNA(Asn):L-glutamine amido-ligase (ADP-forming), EC 6.3.5.6
   H2O + ATP + L-glutamine zwitterion + L-aspartyl-tRNA(Asn) <-> 2 H(+) + ADP + L-glutamate + Asn-tRNA(Asn) + phosphate  (intracellular)
   Genes: lp_1147 or lp_1148 or lp_1149
   KEGG R04212

12. Glu-tRNA(Gln):L-glutamine amido-ligase(ADP-forming), EC 6.3.5.7
   H2O + ATP + L-glutamine zwitterion + L-glutamyl-tRNA(Glu) <-> 2 H(+) + ADP + L-glutamate + Gln-tRNA(Gln) + phosphate  (intracellular)
   Genes: lp_1147 or lp_1148 or lp_1149
   KEGG R03905

13. L-Glutamate:tRNA(Gln) ligase (AMP-forming), EC 6.1.1.24
   H(+) + ATP + tRNA(Gln) + L-glutamate <-> diphosphate(3-) + AMP + L-glutamyl-tRNA(Glu)  (intracellular)
   Genes: lp_0609
   KEGG R03651

14. L-glutamate:tRNA(Glu) ligase (AMP-forming), EC 6.1.1.17, 6.1.1.24
   ATP + L-glutamate + tRNA(Glu) <-> diphosphate(3-) + AMP + L-glutamyl-tRNA(Glu)  (intracellular)
   Genes: lp_0609
   KEGG R05578

15. L-Serine:tRNA(Ser) ligase (AMP-forming), EC 6.1.1.11
   H(+) + diphosphate(3-) + AMP + L-seryl-tRNA(Ser) <-> ATP + L-serine + tRNA(Ser)  (intracellular)
   Genes: lp_0501 or lp_1012
   KEGG R03662

16. L-Methionine:tRNAMet ligase (AMP-forming), EC 6.1.1.10
   H(+) + diphosphate(3-) + AMP + Met-tRNA(Met) <-> ATP + L-methionine zwitterion + tRNA(Met)  (intracellular)
   Genes: lp_0454
   KEGG R03659

17. L-Valine:tRNAVal ligase (AMP-forming), EC 6.1.1.9
   H(+) + diphosphate(3-) + AMP + L-valyl-tRNA(Val) <-> L-valine zwitterion + ATP + tRNA(Val)  (intracellular)
   Genes: lp_2322
   KEGG R03665

18. L-Alanine:tRNA(Ala) ligase (AMP-forming), EC 6.1.1.7
   H(+) + diphosphate(3-) + AMP + Ala-tRNA(Ala) <-> ATP + L-alanine zwitterion + tRNA(Ala)  (intracellular)
   Genes: lp_2277
   KEGG R03038

19. L-Lysine:tRNALys ligase (AMP-forming), EC 6.1.1.6
   H(+) + ATP + L-lysinium(1+) + MNXM95609 <-> diphosphate(3-) + AMP + L-lysyl-tRNA(Lys)  (intracellular)
   Genes: lp_0550
   KEGG R03658

20. L-Leucine:tRNA(Leu) ligase (AMP-forming), EC 6.1.1.4
   H(+) + diphosphate(3-) + AMP + Leu-tRNA(Leu) <-> L-leucine zwitterion + ATP + tRNA(Leu)  (intracellular)
   Genes: lp_1316
   KEGG R03657

21. L-Threonine:tRNA(Thr) ligase (AMP-forming), EC 6.1.1.3
   H(+) + diphosphate(3-) + AMP + L-threonyl-tRNA(Thr) <-> L-threonine zwitterion + ATP + tRNA(Thr)  (intracellular)
   Genes: lp_1514
   KEGG R03663

22. L-Tryptophan -tRNA(Trp) ligase (AMP-forming), EC 6.1.1.2
   H(+) + diphosphate(3-) + AMP + L-tryptophyl-tRNA(Trp) <-> ATP + tRNA(Trp) + L-tryptophan zwitterion  (intracellular)
   Genes: lp_0434
   KEGG R03664

23. L-Tyrosine:tRNA(Tyr) ligase (AMP-forming), EC 6.1.1.1
   H(+) + diphosphate(3-) + AMP + L-tyrosyl-tRNA(Tyr) <-> ATP + L-tyrosine zwitterion + tRNA(Tyr)  (intracellular)
   Genes: lp_2807
   KEGG R02918

24. L-proline:tRNA(Pro) ligase (AMP-forming), EC 6.1.1.15
   H(+) + diphosphate(3-) + AMP + L-prolyl-tRNA(Pro) <-> L-proline + ATP + tRNA(Pro)  (intracellular)
   Genes: lp_2048
   KEGG R03661

25. 10-Formyltetrahydrofolate:L-methionyl-tRNA N-formyltransferase, EC 2.1.2.9
   (6S)-5,6,7,8-tetrahydrofolate + N-formylmethionyl-tRNA(fMet) <-> 10-formyltetrahydrofolate(2-) + Met-tRNA(Met)  (intracellular)
   Genes: lp_1616
   KEGG R03940

Subsystem: Aminoacyl-tRNA biosynthesis